Pathway: Benzoate degradation - Dietzia sp. DQ12-45-1b
KEGG pathway did00362
Organism: Dietzia sp. DQ12-45-1b (Prokaryotes > Bacteria > Actinomycetota > Dietzia)
Derived from the reference map by orthology, which does not show that the pathway is active here.
Only part of this genome's gene assignments is listed here.
Class: Metabolism > Xenobiotics biodegradation and metabolism

[Reactions]
  4-Hydroxy-2-oxopentanoate => Acetaldehyde + Pyruvate. Acetaldehyde + Pyruvate <=> 4-Hydroxy-2-oxopentanoate (R00750, EC 4.1.3.39). Catalysed by 4-hydroxy 2-oxovalerate aldolase: GJR88_01020.
  3-Oxoadipyl-CoA => Succinyl-CoA + Acetyl-CoA. Succinyl-CoA + Acetyl-CoA <=> CoA + 3-Oxoadipyl-CoA (R00829, EC 2.3.1.16). Catalysed by acetyl-CoA acyltransferase: GJR88_01062.
  3-Oxopimeloyl-CoA => Glutaryl-CoA. 3-Oxopimeloyl-CoA + CoA <=> Glutaryl-CoA + Acetyl-CoA (R05586, EC 2.3.1.16). Catalysed by acetyl-CoA acyltransferase: GJR88_01062.
  Acetoacetyl-CoA => Acetyl-CoA. 2 Acetyl-CoA <=> CoA + Acetoacetyl-CoA (R00238, EC 2.3.1.16, 2.3.1.9). Catalysed by acetyl-CoA C-acetyltransferase: GJR88_01237, GJR88_04632, GJR88_05323; acetyl-CoA acyltransferase: GJR88_01062.
